Organism: Bos taurus
Category: Metabolic
Propagated by homology from PW037464

Summary:
A triglyceride (TG, triacylglycerol, TAG, or triacylglyceride) is an ester derived from glycerol and three fatty acids. Triglycerides are the main constituents of body fat in humans and other animals, as well as vegetable fat. They are also present in the blood to enable the bidirectional transference of adipose fat and blood glucose from the liver, and are a major component of human skin oils (Wikipedia). De novo biosynthesis of triglycerides is also known as the phosphatidic acid pathway, and it is mainly associated with the liver and adipose tissue. All membrane-localized enzymes are coloured dark green in the image. First, dihydroxyacetone phosphate (or glycerone phosphate) from glycolysis is used by the cytosolic enzyme glycerol-3-phosphate dehydrogenase [NAD(+)] to synthesize sn-glycerol 3-phosphate. Second, the mitochondrial outer membrane enzyme glycerol-3-phosphate acyltransferase esterifies an acyl-group to the sn-1 position of sn-glycerol 3-phosphate to form 1-acyl-sn-glycerol 3-phosphate (lysophosphatidic acid or LPA). The next three steps are localized to the endoplasmic reticulum membrane. The enzyme 1-acyl-sn-glycerol-3-phosphate acyltransferase converts LPA into phosphatidic acid (1,2-diacyl-sn-glycerol 3-phosphate) by esterifying an acyl-group to the sn-2 position of the glycerol backbone. Next, magnesium-dependent phosphatidate phosphatase catalyzes the conversion of phosphatidic acid into diacylglycerol. Last, the enzyme diacylglycerol O-acyltransferase synthesizes triacylglycerol from diacylglycerol and a fatty acyl-CoA.

Steps:
1. NADH + Dihydroxyacetone phosphate + Hydrogen Ion => NAD + Glycerol 3-phosphate; catalyst: Glycerol-3-phosphate dehydrogenase [NAD(+)], cytoplasmic (GPD1)
2. Docosanoyl-CoA + Glycerol 3-phosphate => Coenzyme A + LPA(22:0/0:0); catalyst: Dihydroxyacetone phosphate acyltransferase (GNPAT)
3. Transport: LPA(22:0/0:0) [Mitochondrial Outer Membrane] => LPA(22:0/0:0) [Endoplasmic Reticulum Membrane]
4. Isotetradecanoyl-CoA + LPA(22:0/0:0) => Coenzyme A + PA(22:0/i-14:0); catalyst: 1-acyl-sn-glycerol-3-phosphate acyltransferase alpha (AGPAT1)
5. Water + PA(22:0/i-14:0) => DG(22:0/i-14:0/0:0) + Phosphate; catalyst: Lipin 1 (LPIN1)
6. DG(22:0/i-14:0/0:0) + Isoeicosanoyl-CoA => Coenzyme A + TG(22:0/i-14:0/i-20:0); catalyst: Diacylglycerol O-acyltransferase 1 (DGAT1)

Linked pathways:
Glycolysis via Dihydroxyacetone phosphate

Proteins:
Glycerol-3-phosphate dehydrogenase [NAD(+)], cytoplasmic (GPD1, Q5EA88); Dihydroxyacetone phosphate acyltransferase (GNPAT, A4IF87); Lipin 1 (LPIN1, E1BPE8); Diacylglycerol O-acyltransferase 1 (DGAT1, Q8MK44); 1-acyl-sn-glycerol-3-phosphate acyltransferase alpha (AGPAT1, Q95JH2)

Metabolites:
Coenzyme A; DG(22:0/i-14:0/0:0); Dihydroxyacetone phosphate; Docosanoyl-CoA; Glycerol 3-phosphate; Hydrogen Ion; Isoeicosanoyl-CoA; Isotetradecanoyl-CoA; LPA(22:0/0:0); NAD; NADH; PA(22:0/i-14:0); Phosphate; TG(22:0/i-14:0/i-20:0); Water

References:
PMID 8944226

Pathway: De Novo Triacylglycerol Biosynthesis TG(22:0/i-14:0/i-20:0) (SMP0110017, PW111060)